Cardiolipin Biosynthesis CL(a-15:0/16:0/19:0/21:0) (SMP0314705)

Organism: Mus musculus
Category: Metabolite Pathway / Metabolic

Reactions among these elements
1. Dihydroxyacetone phosphate + NADH => Glycerol 3-phosphate + NAD; enzyme: Glycerol-3-phosphate dehydrogenase [NAD(+)], cytoplasmic (Gpd1)

Proteins
Glycerol-3-phosphate dehydrogenase [NAD(+)], cytoplasmic (Gpd1, P13707); Glycerol-3-phosphate dehydrogenase [NAD(+)], cytoplasmic (Gpd1, Q5DTS5); 1-Acyl-sn-glycerol-3-phosphate acyltransferase epsilon (Agpat5, Q9D1E8); 1-acyl-sn-glycerol-3-phosphate acyltransferase epsilon (Agpat5, Q8CGN6); Phosphatidate cytidylyltransferase 2 (Cds2, Q99L43); Phosphatidate cytidylyltransferase 2 (Cds2, Q6NSU1); CDP-diacylglycerol--glycerol-3-phosphate 3-phosphatidyltransferase, mitochondrial (Pgs1, Q8BHF7); CDP-diacylglycerol--glycerol-3-phosphate 3-phosphatidyltransferase, mitochondrial (Pgs1, Q8R4R7); Phosphatidylglycerophosphatase and protein-tyrosine phosphatase 1 (Ptpmt1, Q66GT5); Phosphatidylglycerophosphatase and protein-tyrosine phosphatase 1 (Ptpmt1, Q9D622); Glycerol-3-phosphate acyltransferase; Cardiolipin synthase

Genes in the diagram
Gpam, Crls1

Metabolites
Anteisopentadecanoyl-CoA; Coenzyme A; Cytidine monophosphate; Cytidine triphosphate; Dihydroxyacetone phosphate; Glycerol 3-phosphate; Hydrogen Ion; NAD; NADH; PG(16:0/16:0); Phosphate; Pyrophosphate; Water

Description
Cardiolipin (CL) is an important component of the inner mitochondrial membrane where it constitutes about 20% of the total lipid composition. It is essential for the optimal function of numerous enzymes that are involved in mitochondrial energy metabolism (Wikipedia). Cardiolipin biosynthesis occurs mainly in the mitochondria, but there also exists an alternative synthesis route for CDP-diacylglycerol that takes place in the endoplasmic reticulum. This second route may supplement this pathway. All membrane-localized enzymes are coloured dark green in the image. First, dihydroxyacetone phosphate (or glycerone phosphate) from glycolysis is used by the cytosolic enzyme glycerol-3-phosphate dehydrogenase [NAD(+)] to synthesize sn-glycerol 3-phosphate. Second, the mitochondrial outer membrane enzyme glycerol-3-phosphate acyltransferase esterifies an acyl-group to the sn-1 position of sn-glycerol 3-phosphate to form 1-acyl-sn-glycerol 3-phosphate (lysophosphatidic acid or LPA). Third, the enzyme 1-acyl-sn-glycerol-3-phosphate acyltransferase converts LPA into phosphatidic acid (PA or 1,2-diacyl-sn-glycerol 3-phosphate) by esterifying an acyl-group to the sn-2 position of the glycerol backbone. PA is then transferred to the inner mitochondrial membrane to continue cardiolipin synthesis. Fourth, magnesium-dependent phosphatidate cytidylyltransferase catalyzes the conversion of PA into CDP-diacylglycerol. Fifth, CDP-diacylglycerol--glycerol-3-phosphate 3-phosphatidyltransferase synthesizes phosphatidylglycerophosphate (PGP). Sixth, phosphatidylglycerophosphatase and protein-tyrosine phosphatase dephosphorylates PGP to form phosphatidylglycerol (PG). Last, cardiolipin synthase catalyzes the synthesis of cardiolipin by transferring a phosphatidyl group from a second CDP-diacylglycerol to PG. It requires a divalent metal cation cofactor.

References
PMID 3027100, PMID 3755721, PMID 3015943, PMID 1721057, PMID 16682971, PMID 16141072